One subsystem of 2702.100 (emmamglass/Gardnerella_Pangenome), a genome-scale metabolic model of Gardnerella vaginalis: 36 reactions and 5 genes.
The model file names no subsystems; reactions are grouped by the subsystem or pathway that their identifiers have in BiGG, VMH, KEGG or MetaCyc, so a group may be only a fragment of its pathway.
Identifiers like gva:HMPREF0424_1199 are KEGG genes, often of other species, which seem to stand in for this genome's matching genes.

reaction | equation | compartment | EC | gene rule | PMID
ACCOACr | Acetyl-CoA + ATP + H2CO3 -> Malonyl-CoA + ADP + Phosphate + H+ | cytosol | 6.4.1.2 | gva:HMPREF0424_1199 | -
FabD | H+ + Malonyl-CoA + ACP <-> CoA + Malonyl-acyl-carrierprotein- | cytosol | 2.3.1.39, 2.3.1.85, 2.3.1.86 | gva:HMPREF0424_1197 | -
3-oxoacyl-[acyl-carrier-protein] synthase | Myristoyl-ACP + Malonyl-acyl-carrierprotein- <-> CO2 + 3-oxohexadecanoyl-acp + ACP | cytosol | 2.3.1.179, 2.3.1.180, 2.3.1.41 | gva:HMPREF0424_1197 | -
(3R)-3-Hydroxypalmitoyl-[acyl-carrier-protein]:NADP+ oxidoreductase | R-3-hydroxypalmitoyl-acyl-carrierprotein- + NADP + 2 H+ <-> NADPH + 3-oxohexadecanoyl-acp | cytosol | 1.1.1.100, 2.3.1.85, 2.3.1.86 | gva:HMPREF0424_1197 | -
Acetoacetyl-[Acyl-Carrier Protein] Synthase | Acetyl-ACP + Malonyl-acyl-carrierprotein- <-> Acetoacetyl-ACP + CO2 + ACP | cytosol | 2.3.1.179, 2.3.1.180, 2.3.1.41 | gva:HMPREF0424_1197 | -
(3R)-3-Hydroxybutanoyl-[acyl-carrier protein]:NADP+ oxidoreductase | (R)-3-Hydroxybutanoyl-[acyl-carrier protein] + NADP <-> NADPH + Acetoacetyl-ACP | cytosol | 1.1.1.100, 2.3.1.85, 2.3.1.86 | gva:HMPREF0424_1197 | -
3-Oxoacyl-[Acyl-Carrier-Protein] Synthase Homolog | hexadecanoyl-acp + H+ + Malonyl-acyl-carrierprotein- <-> 3-Oxostearoyl-[acp] + CO2 + ACP | cytosol | 2.3.1.-, 2.3.1.179, 2.3.1.41 | gva:HMPREF0424_1197 | -
Beta-Ketoacyl-Acp Synthetase | Dodecanoyl-ACP + Malonyl-acyl-carrierprotein- <-> CO2 + 3-oxotetradecanoyl-acp + ACP | cytosol | 2.3.1.179, 2.3.1.180, 2.3.1.41 | gva:HMPREF0424_1197 | -
3-Oxo-Meristoyl-[Acyl-Carrier Protein] Reductase | HMA + NADP <-> 3-oxotetradecanoyl-acp + NADPH | cytosol | 1.1.1.100, 2.3.1.85, 2.3.1.86 | gva:HMPREF0424_1197 | -
3-oxo-dodecanoyl-[acyl-carrier protein] synthase | Decanoyl-ACP + Malonyl-acyl-carrierprotein- <-> CO2 + 3-oxododecanoyl-acp + ACP | cytosol | 2.3.1.179, 2.3.1.180, 2.3.1.41 | gva:HMPREF0424_1197 | -
3-Oxo-Dodecanoyl-[Acyl-Carrier Protein] Reductase | D-3-Hydroxydodecanoyl-[acp] + NADP <-> 3-oxododecanoyl-acp + NADPH | cytosol | 1.1.1.100, 2.3.1.85, 2.3.1.86 | gva:HMPREF0424_1197 | -
3-oxo-decanoyl-[acyl-carrier protein] synthase | Octanoyl-ACP + Malonyl-acyl-carrierprotein- <-> 3-oxodecanoyl-acp + CO2 + ACP | cytosol | 2.3.1.179, 2.3.1.180, 2.3.1.41 | gva:HMPREF0424_1197 | -
(3R)-3-Hydroxydecanoyl-[acyl-carrier-protein]:NADP+ oxidoreductase | (R)-3-Hydroxydecanoyl-[acyl-carrier protein] + NADP <-> NADPH + H+ + 3-oxodecanoyl-acp | cytosol | 1.1.1.100, 2.3.1.85, 2.3.1.86 | gva:HMPREF0424_1197 | -
3-oxoacyl-[acyl-carrier-protein] synthase III, beta-ketoacyl-ACP synthase III / 3-ketoacyl-acyl carrier protein synthase III (KAS III) | Acetyl-CoA + ACP <-> CoA + Acetyl-ACP | cytosol | 2.3.1.179, 2.3.1.180, 2.3.1.38 | gva:HMPREF0424_1197 | -
3-oxo-hexanoyl-[acyl-carrier protein] synthase | Butyryl-ACP + Malonyl-acyl-carrierprotein- <-> 3-Oxohexanoyl-[acp] + CO2 + ACP | cytosol | 2.3.1.179, 2.3.1.180, 2.3.1.41 | gva:HMPREF0424_1197 | -
3-Hydroxyhexanoyl-[Acyl-Carrier Protein] Reductase | NADP + D-3-Hydroxyhexanoyl-[acp] <-> NADPH + 3-Oxohexanoyl-[acp] | cytosol | 1.1.1.100, 2.3.1.85, 2.3.1.86 | gva:HMPREF0424_1197 | -
3-oxo-octanoyl-[acyl-carrier protein] synthase | H+ + Hexanoyl-ACP + Malonyl-acyl-carrierprotein- <-> CO2 + 3-oxooctanoyl-acp + ACP | cytosol | 2.3.1.179, 2.3.1.180, 2.3.1.41 | gva:HMPREF0424_1197 | -
(3R)-3-Hydroxyoctanoyl-[acyl-carrier-protein]:NADP+ oxidoreductase | (R)-3-Hydroxyoctanoyl-[acyl-carrier protein] + NADP <-> 3-oxooctanoyl-acp + NADPH + H+ | cytosol | 1.1.1.100, 2.3.1.85, 2.3.1.86 | gva:HMPREF0424_1197 | -
3-oxoacyl-[acyl-carrier-protein] reductase | NADPH + H+ + 3-Oxostearoyl-[acp] <-> NADP + 3-Hydroxystearoyl-[acp] | cytosol | 1.1.1.100 | gva:HMPREF0424_1197 | -
3-Hydroxyacyl-Thioester Dehydratase | 3-Hydroxystearoyl-[acp] <-> (2E)-Octadecenoyl-[acp] + H2O | cytosol | 4.2.1.- | gva:HMPREF0424_1197 | -
Trans-Octadec-2-Enoyl-[Acyl-Carrier-Protein] Reductase | Stearoyl-[acyl-carrier protein] + NAD <-> NADH + H+ + (2E)-Octadecenoyl-[acp] | cytosol | 1.3.1.-, 1.3.1.9 | gva:HMPREF0424_1197 | -
Trans Dodec-2-Enoyl-[Acp] Reductase | Dodecanoyl-ACP + NAD <-> (2E)-Dodecenoyl-[acp] + NADH + 2 H+ | cytosol | 1.3.1.9, 2.3.1.86 | gva:HMPREF0424_1197 | -
Fatty-Acid Synthase | D-3-Hydroxydodecanoyl-[acp] <-> H2O + (2E)-Dodecenoyl-[acp] | cytosol | 2.3.1.85, 2.3.1.86, 4.2.1.58 | gva:HMPREF0424_1197 | -
2enoyl-acp reductase (c10:0) | Decanoyl-ACP + NAD <-> (2E)-Decenoyl-[acp] + NADH + 2 H+ | cytosol | 1.3.1.9, 2.3.1.86 | gva:HMPREF0424_1197 | -
Fatty-Acid Synthase | (R)-3-Hydroxydecanoyl-[acyl-carrier protein] <-> H2O + H+ + (2E)-Decenoyl-[acp] | cytosol | 2.3.1.85, 2.3.1.86, 4.2.1.58 | gva:HMPREF0424_1197 | -
Fatty-Acid Synthase | (R)-3-Hydroxyoctanoyl-[acyl-carrier protein] <-> (2E)-Octenoyl-[acp] + H2O | cytosol | 2.3.1.85, 2.3.1.86, 4.2.1.58 | gva:HMPREF0424_1197 | -
Trans Oct-2-Enoyl-[Acp] Reductase | Octanoyl-ACP + NAD <-> NADH + H+ + (2E)-Octenoyl-[acp] | cytosol | 1.3.1.9, 2.3.1.86 | gva:HMPREF0424_1197 | -
Fatty-Acid Synthase | HMA <-> (2E)-Tetradecenoyl-[acp] + H2O | cytosol | 2.3.1.85, 2.3.1.86, 4.2.1.59 | gva:HMPREF0424_1197 | -
C-acyltransferase(decarboxylating, oxoacyl- and enoyl-reducing) | NAD + Myristoyl-ACP <-> NADH + 2 H+ + (2E)-Tetradecenoyl-[acp] | cytosol | 1.3.1.9, 2.3.1.86 | gva:HMPREF0424_1197 | -
2enoyl-acp reductase (c16:0) | NAD + hexadecanoyl-acp <-> (2E)-Hexadecenoyl-[acp] + NADH + H+ | cytosol | 1.3.1.9, 2.3.1.86 | gva:HMPREF0424_1197 | -
Fatty-Acid Synthase | 2 H+ + R-3-hydroxypalmitoyl-acyl-carrierprotein- <-> H2O + (2E)-Hexadecenoyl-[acp] | cytosol | 2.3.1.85, 2.3.1.86, 4.2.1.61 | gva:HMPREF0424_1197 | -
Trans Hex-2-Enoyl-[Acp]-Reductase | Hexanoyl-ACP + NAD <-> (2E)-Hexenoyl-[acp] + NADH + H+ | cytosol | 1.3.1.9, 2.3.1.86 | gva:HMPREF0424_1197 | -
Fatty-Acid Synthase | D-3-Hydroxyhexanoyl-[acp] <-> H2O + (2E)-Hexenoyl-[acp] | cytosol | 2.3.1.85, 2.3.1.86, 4.2.1.58 | gva:HMPREF0424_1197 | -
2enoyl-acp reductase (c4:0) | Butyryl-ACP + NAD <-> But-2-enoyl-[acyl-carrier protein] + NADH + 2 H+ | cytosol | 1.3.1.9, 2.3.1.86 | gva:HMPREF0424_1197 | -
Crotonoyl-[Acyl-Carrier-Protein] Hydratase | (R)-3-Hydroxybutanoyl-[acyl-carrier protein] <-> H2O + But-2-enoyl-[acyl-carrier protein] | cytosol | 4.2.1.58 | gva:HMPREF0424_1197 | -
Acyl-Coenzyme A Ligase | Palmitate + ATP + CoA -> Palmitoyl-CoA + PPi + AMP + H+ | cytosol | 6.2.1.3 | gva:HMPREF0424_0812 or gva:HMPREF0424_0860 or gva:HMPREF0424_0949 | -

Genes: gva:HMPREF0424_1199, gva:HMPREF0424_1197, gva:HMPREF0424_0812, gva:HMPREF0424_0860, gva:HMPREF0424_0949

Subsystem: Fatty acid biosynthesis